# De Novo Triacylglycerol Biosynthesis TG(a-25:0/10:0/a-21:0) (SMP0038751, PW039655)

Organism: Homo sapiens
Category: Metabolic

## Description
A triglyceride (TG, triacylglycerol, TAG, or triacylglyceride) is an ester derived from glycerol and three fatty acids. Triglycerides are the main constituents of body fat in humans and other animals, as well as vegetable fat. They are also present in the blood to enable the bidirectional transference of adipose fat and blood glucose from the liver, and are a major component of human skin oils. (Wikipedia) De novo biosynthesis of triglycerides is also known as the phosphatidic acid pathway, and it is mainly associated with the liver and adipose tissue. All membrane-localized enzymes are coloured dark green in the image. First, dihydroxyacetone phosphate (or glycerone phosphate) from glycolysis is used by the cytosolic enzyme glycerol-3-phosphate dehydrogenase [NAD(+)] to synthesize sn-glycerol 3-phosphate. Second, the mitochondrial outer membrane enzyme glycerol-3-phosphate acyltransferase esterifies an acyl-group to the sn-1 position of sn-glycerol 3-phosphate to form 1-acyl-sn-glycerol 3-phosphate (lysophosphatidic acid or LPA). The next three steps are localized to the endoplasmic reticulum membrane. The enzyme 1-acyl-sn-glycerol-3-phosphate acyltransferase converts LPA into phosphatidic acid (1,2-diacyl-sn-glycerol 3-phosphate) by esterifying an acyl-group to the sn-2 position of the glycerol backbone. Next, magnesium-dependent phosphatidate phosphatase catalyzes the conversion of phosphatidic acid into diacylglycerol. Last, the enzyme diacylglycerol O-acyltransferase synthesizes triacylglycerol from diacylglycerol and a fatty acyl-CoA.

## Reactions and transport
1. NADH + Dihydroxyacetone phosphate + Hydrogen Ion => NAD + Glycerol 3-phosphate; catalyst: Glycerol-3-phosphate dehydrogenase [NAD(+)], cytoplasmic (GPD1)
2. Anteisopentacosanoyl-CoA + Glycerol 3-phosphate => Coenzyme A + LPA(a-25:0/0:0); catalyst: Glycerol-3-phosphate acyltransferase 1, mitochondrial (GPAM)
3. LPA(a-25:0/0:0) + Decanoyl-CoA => Coenzyme A + PA(a-25:0/10:0); catalyst: 1-acyl-sn-glycerol-3-phosphate acyltransferase alpha (AGPAT1)
4. Water + PA(a-25:0/10:0) => DG(a-25:0/10:0/0:0) + Phosphate; catalyst: Phosphatidate phosphatase LPIN1 (LPIN1)
5. Anteisoheneicosanoyl-CoA + DG(a-25:0/10:0/0:0) => Coenzyme A + TG(a-25:0/10:0/a-21:0); catalyst: Diacylglycerol O-acyltransferase 1 (DGAT1)

## Linked pathways
Glycolysis via Dihydroxyacetone phosphate

## Proteins
Glycerol-3-phosphate acyltransferase 1, mitochondrial (GPAM, Q9HCL2); Glycerol-3-phosphate dehydrogenase [NAD(+)], cytoplasmic (GPD1, P21695); 1-acyl-sn-glycerol-3-phosphate acyltransferase alpha (AGPAT1, Q99943); Diacylglycerol O-acyltransferase 1 (DGAT1, O75907); Phosphatidate phosphatase LPIN1 (LPIN1, Q14693)

## Metabolites
Anteisoheneicosanoyl-CoA; Anteisopentacosanoyl-CoA; Coenzyme A; DG(a-25:0/10:0/0:0); Decanoyl-CoA; Dihydroxyacetone phosphate; Glycerol 3-phosphate; Hydrogen Ion; LPA(a-25:0/0:0); NAD; NADH; PA(a-25:0/10:0); Phosphate; TG(a-25:0/10:0/a-21:0); Water

## References
PMID 18238778, PMID 21873652, PMID 16214399, PMID 8944226, PMID 24549054, PMID 7772607, PMID 14702039, PMID 17974005